bin24.fa_assembly.RAST.mdl (vicru93/Community-scale-metabolic-modelling-in-AD): Transport, Inner Membrane
Organism: an organism or community that the file does not name
10 reactions and 10 genes.
The model file names no subsystems; reactions are grouped by the subsystem or pathway that their identifiers have in BiGG, VMH, KEGG or MetaCyc, so a group may be only a fragment of its pathway.

1. Na+/glutamate symport (rxn05298_c0)
   L-Glutamate [extracellular space] + Na+ [extracellular space] <=> L-Glutamate [cytosol] + Na+ [cytosol]
   Genes: bin24.fa_assembly.RAST.CDS.638 and bin24.fa_assembly.RAST.CDS.638_mRNA

2. nonpolar-amino-acid-transporting ATPase (rxn05161_c0), EC 3.6.3.22
   H2O [cytosol] + ATP [cytosol] + L-Leucine [extracellular space] => ADP [cytosol] + Phosphate [cytosol] + H+ [cytosol] + L-Leucine [cytosol]
   Genes: bin24.fa_assembly.RAST.CDS.1323_mRNA and bin24.fa_assembly.RAST.CDS.1323

3. L-arabinose transport via ABC system (rxn05173_c0)
   H2O [cytosol] + ATP [cytosol] + L-Arabinose [extracellular space] => ADP [cytosol] + Phosphate [cytosol] + H+ [cytosol] + L-Arabinose [cytosol]
   Genes: bin24.fa_assembly.RAST.CDS.455_mRNA and bin24.fa_assembly.RAST.CDS.455

4. ATP phosphohydrolase (disaccharide-importing) (rxn05608_c0), EC 3.6.3.18
   H2O [cytosol] + ATP [cytosol] + Amylotriose [extracellular space] => ADP [cytosol] + Phosphate [cytosol] + H+ [cytosol] + Amylotriose [cytosol]
   Genes: bin24.fa_assembly.RAST.CDS.308 and bin24.fa_assembly.RAST.CDS.308_mRNA

5. nonpolar-amino-acid-transporting ATPase (rxn05179_c0), EC 3.6.3.22
   H2O [cytosol] + ATP [cytosol] + L-Isoleucine [extracellular space] => ADP [cytosol] + Phosphate [cytosol] + H+ [cytosol] + L-Isoleucine [cytosol]
   Genes: bin24.fa_assembly.RAST.CDS.1323_mRNA and bin24.fa_assembly.RAST.CDS.1323

6. Adenosylcobalamin transport via ABC system (periplasm) (rxn08070_c0), EC 3.6.3.33
   H2O [cytosol] + ATP [cytosol] + Calomide [extracellular space] => ADP [cytosol] + Phosphate [cytosol] + H+ [cytosol] + Calomide [cytosol]
   Genes: bin24.fa_assembly.RAST.CDS.72_mRNA and bin24.fa_assembly.RAST.CDS.72

7. maltohexaose transport via ABC system (periplasm) (rxn08869_c0)
   H2O [cytosol] + ATP [cytosol] + Maltohexaose [extracellular space] => ADP [cytosol] + Phosphate [cytosol] + H+ [cytosol] + Maltohexaose [cytosol]
   Genes: bin24.fa_assembly.RAST.CDS.308 and bin24.fa_assembly.RAST.CDS.308_mRNA

8. formate transport in via proton symport (rxn05559_c0)
   Formate [extracellular space] + H+ [extracellular space] <=> Formate [cytosol] + H+ [cytosol]

9. acetaldehyde transport via diffusion (extracellular to periplasm) (rxn08032_c0)
   Acetaldehyde [cytosol] <=> Acetaldehyde [extracellular space]

10. L-tryptophan transport in via proton symport (rxn05663_c0), EC 2.A.3.1.-
   L-Tryptophan [extracellular space] + H+ [extracellular space] => L-Tryptophan [cytosol] + H+ [cytosol]

Genes: bin24.fa_assembly.RAST.CDS.638, bin24.fa_assembly.RAST.CDS.638_mRNA, bin24.fa_assembly.RAST.CDS.1323_mRNA, bin24.fa_assembly.RAST.CDS.1323, bin24.fa_assembly.RAST.CDS.455_mRNA, bin24.fa_assembly.RAST.CDS.455, bin24.fa_assembly.RAST.CDS.308, bin24.fa_assembly.RAST.CDS.308_mRNA, bin24.fa_assembly.RAST.CDS.72_mRNA, bin24.fa_assembly.RAST.CDS.72